# Histidine metabolism - Pseudomonas solani PSBB082
KEGG pathway psob00340
Organism: Pseudomonas solani PSBB082 (Prokaryotes > Bacteria > other Gammaproteobacteria > Pseudomonas)
Projected from a reference pathway through KEGG orthologs, so not all of it need apply to this organism.
Only part of this genome's gene assignments is listed here.
Class: Metabolism > Amino acid metabolism

Reactions:
- 3-(Imidazol-4-yl)-2-oxopropyl phosphate <=> L-Histidinol phosphate. L-Histidinol phosphate + 2-Oxoglutarate <=> 3-(Imidazol-4-yl)-2-oxopropyl phosphate + L-Glutamate (R03243, EC 2.6.1.9). Catalysed by histidinol-phosphate aminotransferase: hisC (ACSC9U_17130), hisC (ACSC9U_19805).
- L-Histidinol => L-Histidinal. L-Histidinol + NAD+ <=> L-Histidinal + NADH + H+ (R03012, EC 1.1.1.23). Catalysed by histidinol dehydrogenase: hisD (ACSC9U_19810).
- L-Histidinal => L-Histidine. L-Histidinal + H2O + NAD+ <=> L-Histidine + NADH + H+ (R01163, EC 1.1.1.23). Catalysed by histidinol dehydrogenase: hisD.
- Urocanate => 4-Imidazolone-5-propanoate. 4-Imidazolone-5-propanoate <=> Urocanate + H2O (R02914, EC 4.2.1.49). Catalysed by urocanate hydratase: hutU (ACSC9U_23300).
- 4-Imidazolone-5-propanoate => N-Formimino-L-glutamate. 4-Imidazolone-5-propanoate + H2O <=> N-Formimino-L-glutamate (R02288, EC 3.5.2.7). Catalysed by imidazolonepropionase: hutI (ACSC9U_23265).
- L-Glutamate + L-Cysteine => gamma-L-Glutamyl-L-cysteine. ATP + L-Glutamate + L-Cysteine <=> ADP + Orthophosphate + gamma-L-Glutamyl-L-cysteine (R00894, EC 6.3.2.2). Catalysed by glutamate---cysteine ligase: gshA (ACSC9U_24035).

Modules complete in this genome:
- Histidine biosynthesis, PRPP => histidine (M00026)
